One subsystem of Path2Models BMID000000142518, a genome-scale metabolic model of Gordonibacter pamelaeae 7-10-1-b: 13 reactions and 9 genes.
The model assigns no subsystems; reactions are grouped by the KEGG pathway of their KEGG reaction, so a group may be only a fragment of its pathway. Arrows are two-way because the pipeline did not curate directions.

reaction | equation | compartment | EC | gene rule | PMID
D-fructose-1,6-bisphosphate D-glyceraldehyde-3-phosphate-lyase (glycerone-phosphate-forming) | D-fructofuranose 1,6-bisphosphate(4-) <=> D-glyceraldehyde 3-phosphate + glycerone phosphate | intracellular | 4.1.2.13 | GPA_30690 | -
D-glyceraldehyde-3-phosphate:NAD+ oxidoreductase (phosphorylating) | H(+) + NADH(2-) + 3-phosphonato-D-glyceroyl phosphate(4-) <=> D-glyceraldehyde 3-phosphate + NAD(+) + phosphate | intracellular | 1.2.1.12, 1.2.1.13, 1.2.1.59 | GPA_05070 | -
Sedoheptulose-7-phosphate:D-glyceraldehyde-3-phosphate glycolaldehyde transferase | sedoheptulose 7-phosphate(2-) + D-glyceraldehyde 3-phosphate <=> D-xylulose 5-phosphate(2-) + D-ribose 5-phosphate | intracellular | 2.2.1.1 | GPA_00770 | -
D-ribose-5-phosphate aldose-ketose-isomerase | D-ribulose 5-phosphate(2-) <=> D-ribose 5-phosphate | intracellular | 5.3.1.20, 5.3.1.6 | GPA_32690 | -
D-Fructose 6-phosphate:D-glyceraldehyde-3-phosphate glycolaldehyde transferase | D-xylulose 5-phosphate(2-) + D-erythrose 4-phosphate(2-) <=> D-glyceraldehyde 3-phosphate + beta-D-fructofuranose 6-phosphate(2-) | intracellular | 2.2.1.1 | GPA_00770 | -
D-glyceraldehyde-3-phosphate:NADP+ oxidoreductase (phosphorylating) | H(+) + 3-phosphonato-D-glyceroyl phosphate(4-) + NADPH <=> NADP(+) + D-glyceraldehyde 3-phosphate + phosphate | intracellular | 1.2.1.13, 1.2.1.59 | GPA_05070 | -
(S)-malate:NADP+ oxidoreductase | H(+) + oxaloacetate + NADPH <=> NADP(+) + (S)-malate | intracellular | 1.1.1.299, 1.1.1.82 | GPA_31300 | -
(S)-malate:NAD+ oxidoreductase | H(+) + NADH(2-) + oxaloacetate <=> NAD(+) + (S)-malate | intracellular | 1.1.1.299, 1.1.1.37, 1.1.1.38 | GPA_31300 | -
D-Fructose-1,6-bisphosphate 1-phosphohydrolase | H2O + D-fructofuranose 1,6-bisphosphate(4-) <=> beta-D-fructofuranose 6-phosphate(2-) + phosphate | intracellular | 3.1.3.11 | GPA_30600 or GPA_09350 | -
Sedoheptulose 1,7-bisphosphate D-glyceraldehyde-3-phosphate-lyase | D-erythrose 4-phosphate(2-) + glycerone phosphate <=> sedoheptulose 1,7-bisphosphate(4-) | intracellular | 4.1.2.-, 4.1.2.13 | GPA_30690 | -
L-Aspartate:2-oxoglutarate aminotransferase | oxaloacetate + L-glutamate <=> 2-oxoglutarate + L-aspartate(1-) | intracellular | 2.6.1.1 | GPA_25850 | -
L-Alanine:2-oxoglutarate aminotransferase | pyruvate + L-glutamate <=> 2-oxoglutarate + L-alanine zwitterion | intracellular | 2.6.1.2 | GPA_25850 | -
ATP:pyruvate,phosphate phosphotransferase | pyruvate + ATP + phosphate <=> H(+) + diphosphate(3-) + AMP + phosphoenolpyruvate | intracellular | 2.7.9.1 | GPA_05820 | -

Genes: GPA_30690, GPA_05070, GPA_30600, GPA_09350, GPA_31300, GPA_00770, GPA_32690, GPA_25850, GPA_05820

Subsystem: Carbon fixation in photosynthetic organisms